ModelinRefCondition_2shchc_c (bgoli/cbmpy-dev): Exchange and demand reactions
Organism: an organism or community that the file does not name
61 reactions.

Boundary reactions, cytosol, both ways: DNA; Cyanophycin (multi-Larginyl-poli [L--aspartic acid]) polimer (n); Growing PHB granule; N1-(alpha-D-ribosyl)-5,6-dimethylbenzimidazole.
Boundary reactions, extracellular space, both ways: Phosphate; Fe3+; potassium; Sulfate; H2O; Cu2+; Fe2+; magnesium; Bicarbonate; O2; Sodium; Mn2+; Molybdate; Nitrate; nickel; Calcium; Co2+; H+; Zinc.
Boundary reactions, extracellular space, leaves the system: L-Alanine; L-Glutamate; L-Lysine; Glycine; Ammonium; L-Malate; Succinate; Spermidine; L-Histidine; Cyanate; H2; Pyruvate; L-Leucine; Acetate; Citrate; L-Serine; L-Glutamine; butane-2,3-diol; Putrescine; L-Arginine; D-Glucose; Fumarate; L-Proline; Ethanol; Urea; D-Fructose; CO2; Carbon monoxide; Sucrose; 2-Oxoglutarate; 2-(beta-D-Glucosyl)-sn-glycerol.
Boundary reactions, cytosol, leaves the system: Glycogen; 2-Succinyl-6-hydroxy-2,4-cyclohexadiene-1-carboxylate; 5-Methylthio-5-deoxy-D-ribulose 1-phosphate; PHB granule; DNA 5-methylcytosine; Cyanophycin (multi-Larginyl-poli [L--aspartic acid]) polimer (n+2).
Boundary reactions, extracellular space, enters the system: Photon.